Organism: Escherichia coli (strain ATCC 55124 / KO11)
Category: Metabolite Pathway / Metabolic
Propagated by homology from SMP0000783

## Description
2,3-Dihydroxybenzoate is created from chorismate through isochorismate and 2,3-dihydroxy-2,3-dihydrobenzoate. The biosynthesis of 2,3-dihydroxybenzoate starts from chorismate being converted into isochorismate through isochorismate synthase entC. The N-terminal isochorismate lyase domain of EntB adds hydrogen to the pyruvate group of isochorismate to create 2,3-dihydro-2,3-dihydroxybenzoate. this latter compound to 2,3-dihydroxybenzoate is then converted by the catalyzation of EntA dehydrogenase. This compound then interacts with L-serine and ATP through the enterobactin synthase protein complex resulting in the production of enterobactin. Enterobactin is exported into the periplasmic space through the enterobactin exporter entS. Enterobactin is then exported into the environment through the outer membrane protein TolC. In the environment, enterobactin reacts with iron to produce ferric enterobactin. It is then imported into the periplasmic space through a ferric enterobactin outer membrane transport complex. Ferric enterobactin continues it's journey and enters the cytoplasm via a ferric enterobactin ABC transporter. Once inside the cytoplasm, ferric enterobactin spontaneously releases the iron ion from the enterobactin. Alternatively, it can react with water through an enterochelin esterase resulting in the release of 2,3-dihydroxybenzoylserine, Fe3+, and hydrogen ions.

## References
PMID 2536681, PMID 8655506, PMID 9795253, PMID 2521621, PMID 2139796, PMID 2521622, PMID 2974033, PMID 9278503, PMID 16738553, PMID 21166461, PMID 2533240, PMID 2526281, PMID 8905232, PMID 1826089, PMID 3040679, PMID 2525505

Pathway: Biosynthesis of Siderophore Group Nonribosomal Peptides (SMP0378874, PW386029)